Path2Models BMID000000140263: Retinol metabolism
Organism: Bacillus cereus NC7401
3 reactions and 5 genes.
The model assigns no subsystems; reactions are grouped by the KEGG pathway of their KEGG reaction, so a group may be only a fragment of its pathway. Arrows are two-way because the pipeline did not curate directions.

1. retinol:NAD+ oxidoreductase (MNXR4592_i), EC 1.1.1.1, 1.1.1.105
   H(+) + NADH(2-) + retinal ⇌ all-trans-retinol + NAD(+)  (intracellular)
   Genes: BCN_2196 or BCN_2959 or BCN_P226

2. retinol: NADP+ oxidoreductase (MNXR4593_i), EC 1.1.1.-, 1.1.1.105, 1.1.1.300
   H(+) + retinal + NADPH ⇌ all-trans-retinol + NADP(+)  (intracellular)
   Genes: BCN_2196 or BCN_2959 or BCN_P226

3. retinyl-palmitate palmitohydrolase (MNXR6164_i), EC 3.1.1.-, 3.1.1.1, 3.1.1.13, 3.1.1.21, 3.1.1.3, 3.1.1.64
   H2O + all-trans-retinyl palmitate ⇌ H(+) + palmitate + all-trans-retinol  (intracellular)
   Genes: MetaCyc_GJ71_3566_MONOMER or MetaCyc_GJ71_5162_MONOMER